Cardiolipin Biosynthesis CL(i-13:0/i-20:0/a-17:0/i-19:0) (SMP0059570, PW060509)

Organism: Homo sapiens
Category: Disease

Summary:
Cardiolipin (CL) is an important component of the inner mitochondrial membrane where it constitutes about 20% of the total lipid composition. It is essential for the optimal function of numerous enzymes that are involved in mitochondrial energy metabolism. (Wikipedia) Cardiolipin biosynthesis occurs mainly in the mitochondria, but there also exists an alternative synthesis route for CDP-diacylglycerol that takes place in the endoplasmic reticulum. This second route may supplement this pathway. All membrane-localized enzymes are coloured dark green in the image. First, dihydroxyacetone phosphate (or glycerone phosphate) from glycolysis is used by the cytosolic enzyme glycerol-3-phosphate dehydrogenase [NAD(+)] to synthesize sn-glycerol 3-phosphate. Second, the mitochondrial outer membrane enzyme glycerol-3-phosphate acyltransferase esterifies an acyl-group to the sn-1 position of sn-glycerol 3-phosphate to form 1-acyl-sn-glycerol 3-phosphate (lysophosphatidic acid or LPA). Third, the enzyme 1-acyl-sn-glycerol-3-phosphate acyltransferase converts LPA into phosphatidic acid (PA or 1,2-diacyl-sn-glycerol 3-phosphate) by esterifying an acyl-group to the sn-2 position of the glycerol backbone. PA is then transferred to the inner mitochondrial membrane to continue cardiolipin synthesis. Fourth, magnesium-dependent phosphatidate cytidylyltransferase catalyzes the conversion of PA into CDP-diacylglycerol. Fifth, CDP-diacylglycerol--glycerol-3-phosphate 3-phosphatidyltransferase synthesizes phosphatidylglycerophosphate (PGP). Sixth, phosphatidylglycerophosphatase and protein-tyrosine phosphatase dephosphorylates PGP to form phosphatidylglycerol (PG). Last, cardiolipin synthase catalyzes the synthesis of cardiolipin by transferring a phosphatidyl group from a second CDP-diacylglycerol to PG. It requires a divalent metal cation cofactor. Newly synthesized cardiolipins undergo remodeling, a process carried out by the enzyme tafazzin. A mutated tafazzin gene disrupts this post-synthetic remodeling and causes Barth syndrome (BTHS), an X-linked human disease (PMID: 16973164). BTHS patients seem to lack acyl specificity and consequently, many potential cardiolipin species can exist (PMID: 16226238).

Reactions:
1. NADH + Dihydroxyacetone phosphate + Hydrogen Ion => NAD + Glycerol 3-phosphate; enzyme: Glycerol-3-phosphate dehydrogenase [NAD(+)], cytoplasmic (GPD1)
2. Isotridecanoyl-CoA + Glycerol 3-phosphate => Coenzyme A + LPA(i-13:0/0:0); enzyme: Glycerol-3-phosphate acyltransferase 1, mitochondrial (GPAM)
3. LPA(i-13:0/0:0) + Isoeicosanoyl-CoA => Coenzyme A + PA(i-13:0/i-20:0); enzyme: 1-acyl-sn-glycerol-3-phosphate acyltransferase epsilon (AGPAT5)
4. Cytidine triphosphate + PA(i-13:0/i-20:0) => CDP-DG(i-13:0/i-20:0) + Pyrophosphate; enzyme: Phosphatidate cytidylyltransferase 2 (CDS2); EC 2.7.7.41
5. CDP-DG(i-13:0/i-20:0) + Glycerol 3-phosphate => Cytidine monophosphate + PGP(i-13:0/i-20:0); enzyme: CDP-diacylglycerol--glycerol-3-phosphate 3-phosphatidyltransferase, mitochondrial (PGS1); EC 2.7.8.5
6. Water + PGP(i-13:0/i-20:0) => PG(i-13:0/i-20:0) + Phosphate; enzyme: Phosphatidylglycerophosphatase and protein-tyrosine phosphatase 1 (PTPMT1)
7. PG(i-13:0/i-20:0) + CDP-DG(a-17:0/i-19:0) => Cytidine monophosphate + CL(i-13:0/i-20:0/a-17:0/i-19:0); enzyme: Cardiolipin synthase (CRLS1)

Linked pathways:
Glycolysis via Dihydroxyacetone phosphate

Proteins:
Phosphatidate cytidylyltransferase 2 (CDS2, O95674); Cardiolipin synthase (CRLS1, Q9UJA2); CDP-diacylglycerol--glycerol-3-phosphate 3-phosphatidyltransferase, mitochondrial (PGS1, Q32NB8); Glycerol-3-phosphate acyltransferase 1, mitochondrial (GPAM, Q9HCL2); Glycerol-3-phosphate dehydrogenase [NAD(+)], cytoplasmic (GPD1, P21695); Phosphatidylglycerophosphatase and protein-tyrosine phosphatase 1 (PTPMT1, Q8WUK0); 1-acyl-sn-glycerol-3-phosphate acyltransferase epsilon (AGPAT5, Q9NUQ2)

Metabolites:
CDP-DG(a-17:0/i-19:0); CDP-DG(i-13:0/i-20:0); CL(i-13:0/i-20:0/a-17:0/i-19:0); Coenzyme A; Cytidine monophosphate; Cytidine triphosphate; Dihydroxyacetone phosphate; Glycerol 3-phosphate; Hydrogen Ion; Isoeicosanoyl-CoA; Isotridecanoyl-CoA; LPA(i-13:0/0:0); NAD; NADH; PA(i-13:0/i-20:0); PG(i-13:0/i-20:0); PGP(i-13:0/i-20:0); Phosphate; Pyrophosphate; Water

References:
PMID 16678169, PMID 21173190, PMID 22409430, PMID 18238778, PMID 16460752, PMID 24549054, PMID 7772607, PMID 14702039, PMID 17974005